Cacetobut_824Reg_glyc (ErlonMendes/Engenharia-Quimica-MATLAB): Biosynthesis and degradation of surface polysaccharides and lipopolysaccharides
Organism: Clostridium acetobutylicum ATCC 824
27 reactions and 20 genes.

reaction | equation | compartment | EC | gene rule | PMID
UDPGALM: UDPgalactopyranose mutase | UDPgalactose → UDP-D-galacto-1,4-furanose | cytosol | 5.4.99.9 | CAC2169 | -
UAG2E: UDP-N-acetylglucosamine 2-epimerase | UDP-N-acetyl-D-glucosamine ⇌ UDP-N-acetyl-D-mannosamine | cytosol | 5.1.3.14 | CAC2874 or CAC3064 | -
TECA1S45: glycerol teichoic acid (n=45), unlinked, unsubstituted | UDP-N-acetyl-D-glucosamine + UDP-N-acetyl-D-mannosamine + 45 CDPglycerol → 46 H+ + 45 CMP + UDP + UMP + glycerol teichoic acid (n=45), unlinked, unsubstituted | cytosol | - | - | -
TECA3S45: glycerol teichoic acid (n=45), unlinked, glucose substituted | H2O + 45 UDPglucose + UDP-N-acetyl-D-glucosamine + UDP-N-acetyl-D-mannosamine + 45 CDPglycerol → 91 H+ + 45 CMP + 46 UDP + UMP + glycerol teichoic acid (n=45), unlinked, glucose substituted | cytosol | - | - | -
TECA2S45: glycerol teichoic acid (n=45), unlinked, D-ala substituted | 45 ATP + 45 H2O + 45 beta-Alanine + UDP-N-acetyl-D-glucosamine + UDP-N-acetyl-D-mannosamine + 45 CDPglycerol → 91 H+ + 45 Diphosphate + 45 AMP + 45 CMP + UDP + UMP + glycerol teichoic acid (n=45), unlinked, D-ala substituted | cytosol | - | - | -
UAG2EMA: UDP-N-acetyl-D-glucosamine 2-epimerase (Hydrolysis) | H2O + UDP-N-acetyl-D-glucosamine ⇌ H+ + UDP + N-Acetyl-D-mannosamine | cytosol | 3.2.1.183, 5.1.3.14, 5.1.3.7 | CAC2874 or CAC3064 | -
TDPDRE: dTDP-4-dehydrorhamnose 3,5-epimerase | dTDP-4-dehydro-6-deoxy-D-glucose → dTDP-4-dehydro-6-deoxy-L-mannose | cytosol | 5.1.3.13 | CAC2331 | -
TDPDRR: dTDP-4-dehydrorhamnose reductase | H+ + NADPH + dTDP-4-dehydro-6-deoxy-L-mannose → NADP+ + dTDP-L-rhamnose | cytosol | 1.1.1.133 | CAC2351 or CAP0122 | -
MAN1PT2: mannose-1-phosphate guanylyltransferase (GDP) | H+ + D-Mannose 1-phosphate + GDP → Phosphate + GDP-D-mannose | cytosol | 2.7.7.22 | CAC3058 or CAC3072 or CAC2968 | -
GMAND: GDP-D-mannose dehydratase | GDP-D-mannose → H2O + GDP-4-dehydro-6-deoxy-D-mannose | cytosol | 4.2.1.47 | CAC2180 | -
DOLPMT: Dolichyl-phosphate D-mannosyltransferase | GDP-D-mannose + Dolichol phosphate → GDP + Dolichyl phosphate D-mannose | cytosol | - | CAC2522 or CAC2588 | -
AMAA: N-acetylmuramoyl-L-alanine amidase | H2O + N-Acetyl-D-muramoyl-L-alanine → (S)-2-Acetolactate + N-Acetyl-D-muramoate | cytosol | 3.5.1.28 | CAC3092 or CAC1232 | -
G1PTT: glucose-1-phosphate thymidylyltransferase | H+ + D-Glucose 1-phosphate + dTTP → dTDPglucose + Diphosphate | cytosol | 2.7.7.24 | CAC2333 | -
GALUi: UTP-glucose-1-phosphate uridylyltransferase (irreversible) | H+ + D-Glucose 1-phosphate + UTP → UDPglucose + Diphosphate | cytosol | 2.7.7.64, 2.7.7.9 | CAC2250 or CAC2335 | -
UDPGD: UDPglucose 6-dehydrogenase | H2O + 2 NAD+ + UDPglucose → 3 H+ + 2 NADH + UDP-D-glucuronate | cytosol | 1.1.1.22 | CAC3310 | -
UGT_BS: UDP-glucosyltransferase (diglucosyl) | 2 UDPglucose + 0.01 1,2-Diacyl-sn-glycerol → 2 H+ + 2 UDP + 0.01 diglucosyl-1,2 diacylglycerol | cytosol | - | - | -
LIPO4S24_CA: lipoteichoic acid synthesis (n=24), linked, unsubstituted | 2400 CDPglycerol + diglucosyl-1,2 diacylglycerol → 2400 H+ + 2400 CMP + lipoteichoic acid (n=24), linked, unsubstituted | cytosol | - | - | -
LIPO1S24_CA: lipoteichoic acid synthesis (n=24), linked, glucose substituted | 2400 UDPglucose + 2400 CDPglycerol + diglucosyl-1,2 diacylglycerol → 4800 H+ + 2400 CMP + 2400 UDP + lipoteichoic acid (n=24), linked, glucose substituted | cytosol | - | - | -
LIPO2S24_CA: lipoteichoic acid synthesis (n=24), linked, N-acetylglucosamine substituted | 2400 UDP-N-acetyl-D-glucosamine + 2400 CDPglycerol + diglucosyl-1,2 diacylglycerol → 4800 H+ + 2400 CMP + 2400 UDP + lipoteichoic acid (n=24), linked, N-acetyl-D-glucosamine | cytosol | - | - | -
LIPO3S24_CA: lipoteichoic acid synthesis (n=24), unliked, D-alanine substituted | 2400 ATP + 2400 H2O + 2400 beta-Alanine + 2400 CDPglycerol + diglucosyl-1,2 diacylglycerol → 4800 H+ + 2400 Diphosphate + 2400 AMP + 2400 CMP + lipoteichoic acid (n=24), linked, D-alanine substituted | cytosol | - | - | -
TECA4S: minor teichoic acid synthesis (n=30) | 30 H2O + 30 UDPglucose + 30 UDP-N-acetyl-D-galactosamine → 60 H+ + 30 UDP + 30 UMP + minor teichoic acid (acetylgalactosamine glucose phosphate, n=30) | cytosol | - | - | -
UAGPT3: UDP-N-acetylglucosamine-N-acetylmuramyl-(pentapeptide)pyrophosphoryl-undecaprenol N-acetylglucosamine transferase | UDP-N-acetyl-D-glucosamine + Undecaprenyl-diphospho-N-acetylmuramoyl-L-alanyl-D-glutamyl-meso-2,6-diaminopimeloyl-D-alanyl-D-alanine → H+ + UDP + Undecaprenyl-diphospho-N-acetylmuramoyl-(N-acetylglucosamine)-L-alanyl-D-glutamyl-meso-2,6-diaminopimeloyl-D-alanyl-D-alanine | cytosol | 2.4.1.227 | CAC2231 | -
GLNSP3i: glutamine synthetase (uaagmda) | ATP + Ammonium + Undecaprenyl-diphospho-N-acetylmuramoyl-(N-acetylglucosamine)-L-alanyl-D-glutamyl-meso-2,6-diaminopimeloyl-D-alanyl-D-alanine → ADP + H+ + Phosphate + Undecaprenyl-diphospho-N-acetylmuramoyl-(N-acetylglucosamine)-L-alanyl-D-glutaminyl-meso-2,6-diaminopimeloyl-D-alanyl-D-alanine | cytosol | - | CAC2658 | -
UAGT3: UDP-N-acetylmuramoylpentapeptide-lysine N6-glycinetransferase (uaagtmda) | 5 Glycine + Undecaprenyl-diphospho-N-acetylmuramoyl-(N-acetylglucosamine)-L-alanyl-D-glutaminyl-meso-2,6-diaminopimeloyl-D-alanyl-D-alanine → 5 H2O + Undecaprenyl-diphospho-N-acetylmuramoyl-(N-acetylglucosamine)-L-alanyl-D-glutaminyl-meso-2,6-diaminopimeloyl-(glycyl)5-D-alanyl-D-alanine | cytosol | - | - | -
PPTGS2: Peptidoglycan subunit synthesis | Undecaprenyl-diphospho-N-acetylmuramoyl-(N-acetylglucosamine)-L-alanyl-D-glutaminyl-meso-2,6-diaminopimeloyl-(glycyl)5-D-alanyl-D-alanine → H+ + Undecaprenyl diphosphate + Peptidoglycan subunit | cytosol | - | - | -
G3PCT: glycerol-3-phosphate cytidylyltransferase | H+ + Glycerol 3-phosphate + CTP → Diphosphate + CDPglycerol | cytosol | 2.7.7.39 | - | -
UAG4E: UDP-N-acetylglucosamine 4-epimerase | UDP-N-acetyl-D-glucosamine → UDP-N-acetyl-D-galactosamine | cytosol | 5.1.3.2, 5.1.3.7 | - | -